One subsystem of Opitutus_sp_GAS368 (AuReMe/HoloInteract), a genome-scale metabolic model of Opitutus sp. GAS368: 5 reactions and 5 genes.

- CDP + a reduced thioredoxin → dCDP + an oxidized thioredoxin + H2O in the cytosol. ribonucleoside-diphosphate reductase activity, thioredoxin disulfide as acceptor, encoded by (BLU29_RS03195) or (BLU29_RS03200).
- ATP + dCDP → ADP + dCTP in the cytosol. nucleoside-diphosphate kinase, encoded by BLU29_RS16890.
- a 5,10-methylenetetrahydrofolate + dUMP → dTMP + a 7,8-dihydrofolate in the cytosol. thymidylate synthase, encoded by BLU29_RS08085.
- ATP + dTMP → ADP + dTDP in the cytosol. dTMP kinase, encoded by BLU29_RS16280.
- ATP + dTDP → dTTP + ADP in the cytosol. nucleoside-diphosphate kinase, encoded by BLU29_RS16890.

Genes: BLU29_RS03195, BLU29_RS03200, BLU29_RS16890, BLU29_RS16280, BLU29_RS08085

Subsystem: pyrimidine deoxyribonucleotides biosynthesis from CTP